target_model_Cluster24_nrps (kaist-sbml/gem): Transport, Membrane (part 2 of 2)
Organism: an organism or community that the file does not name
161 reactions and 328 genes.

reaction | equation | compartment | EC | gene rule | PMID
INDOLEt2r: Indole transport via proton symport, reversible | H+ [extracellular] + Indole [extracellular] ⇌ Indole [cytoplasm] + H+ [cytoplasm] | several | - | - | -
INSt2r: inosine transport in via proton symport, reversible | H+ [extracellular] + Inosine [extracellular] ⇌ H+ [cytoplasm] + Inosine [cytoplasm] | several | - | - | -
LALADGLUt: L-alanyl-D-glutamate transport in via proton symport | L-alanine-D-glutamate [extracellular] + H+ [extracellular] → L-alanine-D-glutamate [cytoplasm] + H+ [cytoplasm] | several | - | SVEN_RS13835 or SVEN_RS21250 | -
LCTSabc: Lactose transport via ABC system | ATP [cytoplasm] + H2O [cytoplasm] + Lactose [extracellular] → H+ [cytoplasm] + Phosphate [cytoplasm] + Lactose [cytoplasm] + ADP [cytoplasm] | several | - | SVEN_RS32915 and SVEN_RS22075 and SVEN_RS12035 and SVEN_RS32710 and SVEN_RS12730 and SVEN_RS34790 and SVEN_RS32925 and SVEN_RS22065 and SVEN_RS28865 and SVEN_RS32655 and SVEN_RS32920 and SVEN_RS34795 and SVEN_RS12725 and SVEN_RS32660 and SVEN_RS22070 | -
LEUabc: L-leucine transport via ABC system | L-Leucine [extracellular] + ATP [cytoplasm] + H2O [cytoplasm] → L-Leucine [cytoplasm] + H+ [cytoplasm] + ADP [cytoplasm] + Phosphate [cytoplasm] | several | - | (SVEN_RS31215 and SVEN_RS31210 and SVEN_RS31205 and SVEN_RS31200 and SVEN_RS08045 and SVEN_RS02810 and SVEN_RS22610 and SVEN_RS31195 and SVEN_RS02815 and SVEN_RS08050) or (SVEN_RS08030 and SVEN_RS08035 and SVEN_RS08040 and SVEN_RS33310 and SVEN_RS35080 and SVEN_RS31200 and SVEN_RS08045 and SVEN_RS06770 and SVEN_RS30500 and SVEN_RS28880 and SVEN_RS26970 and SVEN_RS02810 and SVEN_RS08050 and SVEN_RS24550 and SVEN_RS33275 and SVEN_RS34420 and SVEN_RS31200 and SVEN_RS08045 and SVEN_RS06775 and SVEN_RS31195 and SVEN_RS02815 and SVEN_RS08050) or (SVEN_RS35080 and SVEN_RS12920 and SVEN_RS31200 and SVEN_RS08045 and SVEN_RS26970 and SVEN_RS02810 and SVEN_RS06685 and SVEN_RS06775 and SVEN_RS31195 and SVEN_RS02810 and SVEN_RS02815 and SVEN_RS08050 and SCO7183 and SCO7184 and SCO7185) | -
LIPOt2: Lipoate transport via proton symport | Lipoate [extracellular] + H+ [extracellular] → Lipoate [cytoplasm] + H+ [cytoplasm] | several | - | - | -
L-LACt2r: L-lactate reversible transport via proton symport | L-Lactate [extracellular] + H+ [extracellular] ⇌ H+ [cytoplasm] + L-Lactate [cytoplasm] | several | - | SCO3029 | -
LYXt2: L-Lyxose transport via proton symport | H+ [extracellular] + L-Lyxose [extracellular] → H+ [cytoplasm] + L-Lyxose [cytoplasm] | several | - | - | -
MALTabc: maltose transport via ABC system | ATP [cytoplasm] + H2O [cytoplasm] + Maltose [extracellular] → H+ [cytoplasm] + Maltose [cytoplasm] + Phosphate [cytoplasm] + ADP [cytoplasm] | several | 3.6.3.19 | SVEN_RS12035 and SVEN_RS03010 and SVEN_RS33370 and SVEN_RS09295 and SVEN_RS28865 and SVEN_RS32810 and SVEN_RS24320 and SVEN_RS32815 and SVEN_RS24315 and SVEN_RS03005 and SVEN_RS09300 and SVEN_RS29305 and SVEN_RS09305 and SVEN_RS12920 and SVEN_RS33450 and SVEN_RS16065 and SVEN_RS30010 and SVEN_RS35325 and SVEN_RS19725 and SVEN_RS33490 and SVEN_RS26465 and SVEN_RS14295 and SVEN_RS33025 and SVEN_RS29340 and SVEN_RS13445 and SVEN_RS03765 and SVEN_RS24550 and SVEN_RS23675 and SVEN_RS25565 and SVEN_RS00575 and SVEN_RS26365 and SVEN_RS34730 and SVEN_RS23645 and SVEN_RS05950 | -
MALTHXabc: maltohexaose transport via ABC system | H2O [cytoplasm] + ATP [cytoplasm] + Maltohexaose [extracellular] → H+ [cytoplasm] + Maltohexaose [cytoplasm] + Phosphate [cytoplasm] + ADP [cytoplasm] | several | - | SVEN_RS12035 and SVEN_RS03010 and SVEN_RS33370 and SVEN_RS09295 and SVEN_RS28865 and SVEN_RS32810 and SVEN_RS24320 and SVEN_RS32815 and SVEN_RS24315 and SVEN_RS03005 and SVEN_RS09300 and SVEN_RS29305 and SVEN_RS09305 and SVEN_RS12920 and SVEN_RS33450 and SVEN_RS16065 and SVEN_RS30010 and SVEN_RS35325 and SVEN_RS19725 and SVEN_RS33490 and SVEN_RS26465 and SVEN_RS14295 and SVEN_RS33025 and SVEN_RS29340 and SVEN_RS13445 and SVEN_RS03765 and SVEN_RS24550 and SVEN_RS23675 and SVEN_RS25565 and SVEN_RS00575 and SVEN_RS26365 and SVEN_RS34730 and SVEN_RS23645 and SVEN_RS05950 | -
MALTPTabc: maltopentaose transport via ABC system | Maltopentaose [extracellular] + ATP [cytoplasm] + H2O [cytoplasm] → Maltopentaose [cytoplasm] + H+ [cytoplasm] + ADP [cytoplasm] + Phosphate [cytoplasm] | several | - | SVEN_RS12035 and SVEN_RS03010 and SVEN_RS33370 and SVEN_RS09295 and SVEN_RS28865 and SVEN_RS32810 and SVEN_RS24320 and SVEN_RS32815 and SVEN_RS24315 and SVEN_RS03005 and SVEN_RS09300 and SVEN_RS29305 and SVEN_RS09305 and SVEN_RS12920 and SVEN_RS33450 and SVEN_RS16065 and SVEN_RS30010 and SVEN_RS35325 and SVEN_RS19725 and SVEN_RS33490 and SVEN_RS26465 and SVEN_RS14295 and SVEN_RS33025 and SVEN_RS29340 and SVEN_RS13445 and SVEN_RS03765 and SVEN_RS24550 and SVEN_RS23675 and SVEN_RS25565 and SVEN_RS00575 and SVEN_RS26365 and SVEN_RS34730 and SVEN_RS23645 and SVEN_RS05950 | -
MALTTRabc: Maltotriose transport via ABC system | H2O [cytoplasm] + Maltotriose [extracellular] + ATP [cytoplasm] → Phosphate [cytoplasm] + ADP [cytoplasm] + H+ [cytoplasm] + Maltotriose [cytoplasm] | several | 3.6.3 | SVEN_RS12035 and SVEN_RS03010 and SVEN_RS33370 and SVEN_RS09295 and SVEN_RS28865 and SVEN_RS32810 and SVEN_RS24320 and SVEN_RS32815 and SVEN_RS24315 and SVEN_RS03005 and SVEN_RS09300 and SVEN_RS29305 and SVEN_RS09305 and SVEN_RS12920 and SVEN_RS33450 and SVEN_RS16065 and SVEN_RS30010 and SVEN_RS35325 and SVEN_RS19725 and SVEN_RS33490 and SVEN_RS26465 and SVEN_RS14295 and SVEN_RS33025 and SVEN_RS29340 and SVEN_RS13445 and SVEN_RS03765 and SVEN_RS24550 and SVEN_RS23675 and SVEN_RS25565 and SVEN_RS00575 and SVEN_RS26365 and SVEN_RS34730 and SVEN_RS23645 and SVEN_RS05950 | -
MALTTTRabc: maltotetraose transport via ABC system | ATP [cytoplasm] + H2O [cytoplasm] + Maltotetraose [extracellular] → Maltotetraose [cytoplasm] + Phosphate [cytoplasm] + H+ [cytoplasm] + ADP [cytoplasm] | several | 3.6.3 | SVEN_RS12035 and SVEN_RS03010 and SVEN_RS33370 and SVEN_RS09295 and SVEN_RS28865 and SVEN_RS32810 and SVEN_RS24320 and SVEN_RS32815 and SVEN_RS24315 and SVEN_RS03005 and SVEN_RS09300 and SVEN_RS29305 and SVEN_RS09305 and SVEN_RS12920 and SVEN_RS33450 and SVEN_RS16065 and SVEN_RS30010 and SVEN_RS35325 and SVEN_RS19725 and SVEN_RS33490 and SVEN_RS26465 and SVEN_RS14295 and SVEN_RS33025 and SVEN_RS29340 and SVEN_RS13445 and SVEN_RS03765 and SVEN_RS24550 and SVEN_RS23675 and SVEN_RS25565 and SVEN_RS00575 and SVEN_RS26365 and SVEN_RS34730 and SVEN_RS23645 and SVEN_RS05950 | -
MANt2: D-mannose transport in via proton symport | D-Mannose [extracellular] + H+ [extracellular] → H+ [cytoplasm] + D-Mannose [cytoplasm] | several | - | - | -
MELIBt2: melibiose transport in via symport | Melibiose [extracellular] + H+ [extracellular] → Melibiose [cytoplasm] + H+ [cytoplasm] | several | - | - | -
MELTt2: melibiitol transport in via symport | H+ [extracellular] + Melibiitol [extracellular] → H+ [cytoplasm] + Melibiitol [cytoplasm] | several | - | - | -
MEOHtr: Methanol reversible transport via diffusion | Methanol [extracellular] ⇌ Methanol [cytoplasm] | several | - | none (spontaneous) | -
METabc: L-methionine transport via ABC system | ATP [cytoplasm] + H2O [cytoplasm] + L-Methionine [extracellular] → Phosphate [cytoplasm] + L-Methionine [cytoplasm] + ADP [cytoplasm] + H+ [cytoplasm] | several | - | SVEN_RS05650 and SVEN_RS05655 and SVEN_RS28600 and SVEN_RS06685 and SVEN_RS14485 and SVEN_RS26650 and SVEN_RS12920 and SVEN_RS31085 and SVEN_RS16065 and SVEN_RS35440 and SVEN_RS35325 and SVEN_RS30300 and SVEN_RS23940 and SVEN_RS33490 and SVEN_RS26465 and SVEN_RS03340 and SVEN_RS12110 and SVEN_RS36505 and SVEN_RS14295 and SVEN_RS35155 and SVEN_RS33025 and SVEN_RS16250 and SVEN_RS09540 and SVEN_RS30500 and SVEN_RS13445 and SVEN_RS26970 and SVEN_RS05660 and SVEN_RS30895 and SVEN_RS27515 and SVEN_RS24550 and SVEN_RS23675 and SVEN_RS02985 and SVEN_RS25565 and SVEN_RS35160 and SVEN_RS03920 and SVEN_RS00575 and SVEN_RS26365 and SVEN_RS02225 and SVEN_RS34730 and SVEN_RS17770 and SVEN_RS16355 and SVEN_RS23645 and SVEN_RS05950 and SVEN_RS23350 and SVEN_RS23670 and SVEN_RS24980 and SVEN_RS34420 | -
MNLabc: mannitol transport via ABC system | D-Mannitol [extracellular] + ATP [cytoplasm] + H2O [cytoplasm] → H+ [cytoplasm] + ADP [cytoplasm] + D-Mannitol [cytoplasm] + Phosphate [cytoplasm] | several | - | SCO1898 and SVEN_RS33365 and SVEN_RS24320 and SVEN_RS12920 and SVEN_RS33450 and SVEN_RS16065 and SVEN_RS30010 and SVEN_RS35325 and SVEN_RS19725 and SVEN_RS33490 and SVEN_RS26465 and SVEN_RS14295 and SVEN_RS33025 and SVEN_RS29340 and SVEN_RS13445 and SVEN_RS03765 and SVEN_RS24550 and SVEN_RS23675 and SVEN_RS25565 and SVEN_RS00575 and SVEN_RS26365 and SVEN_RS34730 and SVEN_RS23645 and SVEN_RS05950 | -
MNt2: manganese (Mn+2) transport in via proton symport | H+ [extracellular] + Mn2+ [extracellular] → Mn2+ [cytoplasm] + H+ [cytoplasm] | several | - | SCO4993 | -
N2Ot: nitrious oxide transport via diffusion | Nitrous oxide [extracellular] ⇌ Nitrous oxide [cytoplasm] | several | - | none (spontaneous) | -
NMNPt: NMN permease | NMN [extracellular] → NMN [cytoplasm] | several | - | SVEN_RS05050 | -
ORNabc: ornithine transport via ABC system | Ornithine [extracellular] + H2O [cytoplasm] + ATP [cytoplasm] → Ornithine [cytoplasm] + H+ [cytoplasm] + ADP [cytoplasm] + Phosphate [cytoplasm] | several | 3.6.3.21 | SCO2828 and SCO2829 and SCO2830 and SVEN_RS06685 and SVEN_RS14485 and SVEN_RS12920 and SVEN_RS31085 and SVEN_RS16065 and SVEN_RS35440 and SVEN_RS35325 and SVEN_RS30300 and SVEN_RS23940 and SVEN_RS25495 and SVEN_RS33490 and SVEN_RS26465 and SVEN_RS25560 and SVEN_RS36505 and SVEN_RS14295 and SVEN_RS35155 and SVEN_RS33025 and SVEN_RS16250 and SVEN_RS30500 and SVEN_RS13445 and SVEN_RS26970 and SVEN_RS05660 and SVEN_RS30895 and SVEN_RS27515 and SVEN_RS24550 and SVEN_RS23675 and SVEN_RS25565 and SVEN_RS35160 and SVEN_RS03920 and SVEN_RS00575 and SVEN_RS26365 and SVEN_RS34730 and SVEN_RS16355 and SVEN_RS23645 and SVEN_RS23640 and SVEN_RS05950 and SVEN_RS23350 and SVEN_RS23670 and SVEN_RS34420 | -
OROTt2_2: Orotate transport via proton symport (2 H) | Orotate [extracellular] + 2 H+ [extracellular] → Orotate [cytoplasm] + 2 H+ [cytoplasm] | several | - | SVEN_RS15405 or SVEN_RS25235 | -
PACALDt2r: phenylacetaldehyde reversible transport via proton symport | Phenylacetaldehyde [extracellular] + H+ [extracellular] ⇌ Phenylacetaldehyde [cytoplasm] + H+ [cytoplasm] | several | - | - | -
PHEt2r: L-phenylalanine reversible transport via proton symport | L-Phenylalanine [extracellular] + H+ [extracellular] ⇌ L-Phenylalanine [cytoplasm] + H+ [cytoplasm] | several | - | SVEN_RS11885 or SVEN_RS13160 or SVEN_RS11890 or SVEN_RS11875 or SVEN_RS06240 | -
PNTOt4: Pantothenate sodium symporter | (R)-Pantothenate [extracellular] + Sodium [extracellular] → Sodium [cytoplasm] + (R)-Pantothenate [cytoplasm] | several | - | SVEN_RS12990 or SVEN_RS24215 | -
PPAt4: Na+/Propionate symporter | Sodium [extracellular] + Propionate (n-C3:0) [extracellular] → Sodium [cytoplasm] + Propionate (n-C3:0) [cytoplasm] | several | - | SVEN_RS12990 or SVEN_RS24215 | -
PROabc: L-proline transport via ABC system | ATP [cytoplasm] + H2O [cytoplasm] + L-Proline [extracellular] → L-Proline [cytoplasm] + H+ [cytoplasm] + ADP [cytoplasm] + Phosphate [cytoplasm] | several | - | (SVEN_RS06685 and SVEN_RS26650 and SVEN_RS12920 and SVEN_RS31085 and SVEN_RS16065 and SVEN_RS35325 and SVEN_RS23940 and SVEN_RS19725 and SVEN_RS33490 and SVEN_RS26465 and SVEN_RS36505 and SVEN_RS14295 and SVEN_RS35155 and SVEN_RS33025 and SVEN_RS29340 and SVEN_RS16250 and SVEN_RS30500 and SVEN_RS13445 and SVEN_RS26970 and SVEN_RS05660 and SVEN_RS30895 and SVEN_RS27515 and SVEN_RS24550 and SVEN_RS23675 and SVEN_RS02985 and SVEN_RS25565 and SVEN_RS00575 and SVEN_RS26365 and SVEN_RS34730 and SVEN_RS18875 and SVEN_RS16355 and SVEN_RS23645 and SVEN_RS23640 and SVEN_RS05950 and SVEN_RS23350 and SVEN_RS23670 and SVEN_RS24980 and SVEN_RS34420 and SVEN_RS05945 and SVEN_RS00570 and SVEN_RS00565) or (SVEN_RS05945 and SVEN_RS00570 and SVEN_RS06685 and SVEN_RS26650 and SVEN_RS12920 and SVEN_RS16065 and SVEN_RS35325 and SVEN_RS23940 and SVEN_RS19725 and SVEN_RS33490 and SVEN_RS26465 and SVEN_RS36505 and SVEN_RS33025 and SVEN_RS29340 and SVEN_RS16250 and SVEN_RS30500 and SVEN_RS13445 and SVEN_RS26970 and SVEN_RS05660 and SVEN_RS24550 and SVEN_RS23675 and SVEN_RS25565 and SVEN_RS03920 and SVEN_RS00575 and SVEN_RS26365 and SVEN_RS02225 and SVEN_RS34730 and SVEN_RS23645 and SVEN_RS23640 and SVEN_RS05950 and SVEN_RS23350 and SVEN_RS23670 and SVEN_RS34420) | -
PROt2r: L-proline reversible transport via proton symport | L-Proline [extracellular] + H+ [extracellular] ⇌ L-Proline [cytoplasm] + H+ [cytoplasm] | several | - | SVEN_RS00185 or SVEN_RS02515 or SVEN_RS25840 or SVEN_RS07815 or SVEN_RS13060 or SVEN_RS03240 or SVEN_RS00185 or SVEN_RS02515 or SVEN_RS25840 or SVEN_RS07815 or SVEN_RS13060 or SVEN_RS03240 | -
PROt4: Na+/Proline-L symporter | L-Proline [extracellular] + Sodium [extracellular] → Sodium [cytoplasm] + L-Proline [cytoplasm] | several | - | SVEN_RS12990 or SVEN_RS24215 | -
PTRCabc: putrescine transport via ABC system | Putrescine [extracellular] + ATP [cytoplasm] + H2O [cytoplasm] → Phosphate [cytoplasm] + ADP [cytoplasm] + H+ [cytoplasm] + Putrescine [cytoplasm] | several | 3.6.3.31 | SVEN_RS26460 and SVEN_RS26400 and SVEN_RS26460 and SVEN_RS26400 and SVEN_RS06685 and SVEN_RS26650 and SVEN_RS12920 and SVEN_RS31085 and SVEN_RS33450 and SVEN_RS16065 and SVEN_RS35440 and SVEN_RS30010 and SVEN_RS35325 and SVEN_RS23940 and SVEN_RS25495 and SVEN_RS19725 and SVEN_RS33490 and SVEN_RS26465 and SVEN_RS12110 and SVEN_RS36505 and SVEN_RS14295 and SVEN_RS33025 and SVEN_RS29340 and SVEN_RS16250 and SVEN_RS30500 and SVEN_RS13445 and SVEN_RS26970 and SVEN_RS05660 and SVEN_RS30895 and SVEN_RS03765 and SVEN_RS24550 and SVEN_RS23675 and SVEN_RS25565 and SVEN_RS00575 and SVEN_RS26365 and SVEN_RS34730 and SVEN_RS16355 and SVEN_RS23645 and SVEN_RS05950 and SVEN_RS34420 and SVEN_RS26470 and SVEN_RS26475 | -
PTRCt2: putrescine transport in via proton symport | H+ [extracellular] + Putrescine [extracellular] → Putrescine [cytoplasm] + H+ [cytoplasm] | several | - | SVEN_RS23440 | -
RAFt2: raffinose transport in via symport | H+ [extracellular] + Raffinose [extracellular] → Raffinose [cytoplasm] + H+ [cytoplasm] | several | - | - | -
RIBabc: D-ribose transport via ABC system | H2O [cytoplasm] + ATP [cytoplasm] + D-Ribose [extracellular] → D-Ribose [cytoplasm] + H+ [cytoplasm] + ADP [cytoplasm] + Phosphate [cytoplasm] | several | 3.6.3.17 | (SVEN_RS33310 and SVEN_RS35080 and SVEN_RS31550 and SVEN_RS28880 and SVEN_RS26970 and SVEN_RS33275 and SVEN_RS30380 and SVEN_RS22610 and SVEN_RS33270 and SVEN_RS31555 and SVEN_RS33285 and SCO2749) or (SVEN_RS30370 and SVEN_RS30375 and SVEN_RS33310 and SVEN_RS35080 and SVEN_RS31550 and SVEN_RS28880 and SVEN_RS33275 and SVEN_RS30380 and SVEN_RS22610) | -
RMNabc: L-rhamnose transport via ABC system | ATP [cytoplasm] + H2O [cytoplasm] + L-Rhamnose [extracellular] → L-Rhamnose [cytoplasm] + Phosphate [cytoplasm] + H+ [cytoplasm] + ADP [cytoplasm] | several | - | SCO0808 and SCO0809 and SCO0810 and SVEN_RS33310 and SVEN_RS35080 and SVEN_RS31550 and SVEN_RS28880 and SVEN_RS33275 and SVEN_RS30380 and SVEN_RS22610 | -
SALCpts: salicin transport via PEP:Pyr PTS | Salicin [extracellular] + Phosphoenolpyruvate [cytoplasm] → Pyruvate [cytoplasm] + Salicin 6-phosphate [cytoplasm] | several | - | - | -
SBTabc: D-sorbitol transport via ABC system | H2O [cytoplasm] + ATP [cytoplasm] + D-Sorbitol [extracellular] → Phosphate [cytoplasm] + D-Sorbitol [cytoplasm] + ADP [cytoplasm] + H+ [cytoplasm] | several | - | SCO1898 and SVEN_RS33365 and SVEN_RS24320 and SVEN_RS12920 and SVEN_RS33450 and SVEN_RS16065 and SVEN_RS30010 and SVEN_RS35325 and SVEN_RS19725 and SVEN_RS33490 and SVEN_RS26465 and SVEN_RS14295 and SVEN_RS33025 and SVEN_RS29340 and SVEN_RS13445 and SVEN_RS03765 and SVEN_RS24550 and SVEN_RS23675 and SVEN_RS25565 and SVEN_RS00575 and SVEN_RS26365 and SVEN_RS34730 and SVEN_RS23645 and SVEN_RS05950 | -
SERt2r: L-serine reversible transport via proton symport | H+ [extracellular] + L-Serine [extracellular] ⇌ H+ [cytoplasm] + L-Serine [cytoplasm] | several | - | - | -
SKMt2: shikimate transport in via proton symport | Shikimate [extracellular] + H+ [extracellular] → H+ [cytoplasm] + Shikimate [cytoplasm] | several | - | SVEN_RS00185 or SVEN_RS02515 or SVEN_RS25840 or SVEN_RS07815 or SVEN_RS13060 or SVEN_RS03240 | -
TARTt2_3: D-tartrate transport via proton symport (3 H) | D-tartrate [extracellular] + 3 H+ [extracellular] → 3 H+ [cytoplasm] + D-tartrate [cytoplasm] | several | - | - | -
TAURabc: taurine transport via ABC system | ATP [cytoplasm] + H2O [cytoplasm] + Taurine [extracellular] → Taurine [cytoplasm] + H+ [cytoplasm] + ADP [cytoplasm] + Phosphate [cytoplasm] | several | 3.6.3.36 | SVEN_RS33495 and SVEN_RS03760 and SVEN_RS12920 and SVEN_RS31085 and SVEN_RS33450 and SVEN_RS16065 and SVEN_RS19725 and SVEN_RS33490 and SVEN_RS26465 and SVEN_RS03340 and SVEN_RS33025 and SVEN_RS29340 and SVEN_RS16250 and SVEN_RS26970 and SVEN_RS05660 and SVEN_RS03765 and SVEN_RS00575 and SVEN_RS26365 and SVEN_RS34730 and SVEN_RS17770 and SVEN_RS16355 and SVEN_RS05950 and SCO7546 | -
THMabc: thiamine transport via ABC system | Thiamin [extracellular] + ATP [cytoplasm] + H2O [cytoplasm] → Phosphate [cytoplasm] + Thiamin [cytoplasm] + ADP [cytoplasm] + H+ [cytoplasm] | several | - | SVEN_RS26355 and SVEN_RS26360 and SVEN_RS06685 and SVEN_RS26650 and SVEN_RS12920 and SVEN_RS33450 and SVEN_RS16065 and SVEN_RS30010 and SVEN_RS25495 and SVEN_RS19725 and SVEN_RS33490 and SVEN_RS26465 and SVEN_RS29340 and SVEN_RS16250 and SVEN_RS30500 and SVEN_RS13445 and SVEN_RS07065 and SVEN_RS26970 and SVEN_RS05660 and SVEN_RS30895 and SVEN_RS03765 and SVEN_RS24550 and SVEN_RS11300 and SVEN_RS00575 and SVEN_RS26365 and SVEN_RS05950 and SVEN_RS34420 | -
THMDt2r: thymidine transport in via proton symport, reversible | Thymidine [extracellular] + H+ [extracellular] ⇌ H+ [cytoplasm] + Thymidine [cytoplasm] | several | - | - | -
THYMt3r: thymine transport out via proton antiport, reversible | Thymine [cytoplasm] + H+ [extracellular] ⇌ H+ [cytoplasm] + Thymine [extracellular] | several | - | - | -
TREabc: trehalose transport via ABC system | Trehalose [extracellular] + ATP [cytoplasm] + H2O [cytoplasm] → Trehalose [cytoplasm] + H+ [cytoplasm] + ADP [cytoplasm] + Phosphate [cytoplasm] | several | - | (SVEN_RS32790 and SVEN_RS32710 and SVEN_RS03010 and SVEN_RS29310 and SVEN_RS33370 and SVEN_RS00340 and SVEN_RS36460 and SVEN_RS09295 and SVEN_RS13365 and SVEN_RS28865 and SVEN_RS32810 and SVEN_RS24320 and SVEN_RS32815 and SVEN_RS36465 and SVEN_RS33365 and SVEN_RS24315 and SVEN_RS09300 and SVEN_RS29305) or (SVEN_RS03000 and SVEN_RS03005 and SVEN_RS09300 and SVEN_RS29305 and SVEN_RS12035 and SVEN_RS03010 and SVEN_RS29310 and SVEN_RS33370 and SVEN_RS09295 and SVEN_RS13365 and SVEN_RS28865 and SVEN_RS32810 and SVEN_RS24320) | -
TRPt2r: L-tryptophan reversible transport via proton symport | L-Tryptophan [extracellular] + H+ [extracellular] ⇌ H+ [cytoplasm] + L-Tryptophan [cytoplasm] | several | - | SVEN_RS11885 or SVEN_RS13160 or SVEN_RS11890 or SVEN_RS11875 or SVEN_RS06240 | -
TYRt2r: L-tyrosine reversible transport via proton symport | H+ [extracellular] + L-Tyrosine [extracellular] ⇌ L-Tyrosine [cytoplasm] + H+ [cytoplasm] | several | - | SVEN_RS11885 or SVEN_RS13160 or SVEN_RS11890 or SVEN_RS11875 or SVEN_RS06240 | -
URAt2r: uracil transport in via proton symport, reversible | H+ [extracellular] + Uracil [extracellular] ⇌ Uracil [cytoplasm] + H+ [cytoplasm] | several | - | SVEN_RS05095 | -
UREAt: Urea transport via facilitate diffusion | Urea [extracellular] ⇌ Urea [cytoplasm] | several | - | SVEN_RS06120 | -
URIt2r: uridine transport in via proton symport, reversible | H+ [extracellular] + Uridine [extracellular] ⇌ H+ [cytoplasm] + Uridine [cytoplasm] | several | - | - | -
VALabc: L-valine transport via ABC system | H2O [cytoplasm] + ATP [cytoplasm] + L-Valine [extracellular] → L-Valine [cytoplasm] + Phosphate [cytoplasm] + ADP [cytoplasm] + H+ [cytoplasm] | several | - | (SVEN_RS31215 and SVEN_RS31210 and SVEN_RS31205 and SVEN_RS31200 and SVEN_RS08045 and SVEN_RS02810 and SVEN_RS22610 and SVEN_RS31195 and SVEN_RS02815 and SVEN_RS08050) or (SVEN_RS08030 and SVEN_RS08035 and SVEN_RS08040 and SVEN_RS33310 and SVEN_RS35080 and SVEN_RS31200 and SVEN_RS08045 and SVEN_RS06770 and SVEN_RS30500 and SVEN_RS28880 and SVEN_RS26970 and SVEN_RS02810 and SVEN_RS08050 and SVEN_RS24550 and SVEN_RS33275 and SVEN_RS34420 and SVEN_RS31200 and SVEN_RS08045 and SVEN_RS06775 and SVEN_RS31195 and SVEN_RS02815 and SVEN_RS08050) or (SVEN_RS35080 and SVEN_RS12920 and SVEN_RS31200 and SVEN_RS08045 and SVEN_RS26970 and SVEN_RS02810 and SVEN_RS06685 and SVEN_RS06775 and SVEN_RS31195 and SVEN_RS02810 and SVEN_RS02815 and SVEN_RS08050 and SCO7183 and SCO7184 and SCO7185) | -
VANK: Vanillate/proton symport transport | H+ [extracellular] + Vanillate [extracellular] ⇌ H+ [cytoplasm] + Vanillate [cytoplasm] | several | - | - | -
XANt2: xanthine transport in via proton symport | Xanthine [extracellular] + H+ [extracellular] → Xanthine [cytoplasm] + H+ [cytoplasm] | several | - | SVEN_RS30230 or SVEN_RS30240 | -
XTSNt2r: Xanthosine transport via proton symport | H+ [extracellular] + Xanthosine [extracellular] ⇌ H+ [cytoplasm] + Xanthosine [cytoplasm] | several | - | - | -
XYLabc: D-xylose transport via ABC system | ATP [cytoplasm] + H2O [cytoplasm] + D-Xylose [extracellular] → H+ [cytoplasm] + D-Xylose [cytoplasm] + ADP [cytoplasm] + Phosphate [cytoplasm] | several | - | SVEN_RS33315 and SVEN_RS28875 and SVEN_RS35085 and SVEN_RS33310 and SVEN_RS35080 and SVEN_RS31550 and SVEN_RS08045 and SVEN_RS30500 and SVEN_RS28880 and SVEN_RS26970 and SVEN_RS33275 and SVEN_RS30380 and SVEN_RS22610 and SVEN_RS34420 and SVEN_RS35075 and SVEN_RS28885 and SVEN_RS33305 | -
XYLTabc: xylitol transport via ABC system | Xylitol [extracellular] + ATP [cytoplasm] + H2O [cytoplasm] → Xylitol [cytoplasm] + Phosphate [cytoplasm] + ADP [cytoplasm] + H+ [cytoplasm] | several | - | SCO1898 and SVEN_RS33365 and SVEN_RS24320 and SVEN_RS12920 and SVEN_RS33450 and SVEN_RS16065 and SVEN_RS30010 and SVEN_RS35325 and SVEN_RS19725 and SVEN_RS33490 and SVEN_RS26465 and SVEN_RS14295 and SVEN_RS33025 and SVEN_RS29340 and SVEN_RS13445 and SVEN_RS03765 and SVEN_RS24550 and SVEN_RS23675 and SVEN_RS25565 and SVEN_RS00575 and SVEN_RS26365 and SVEN_RS34730 and SVEN_RS23645 and SVEN_RS05950 | -
ARGabc: L-arginine transport via ABC system | L-Arginine [extracellular] + H2O [cytoplasm] + ATP [cytoplasm] → H+ [cytoplasm] + L-Arginine [cytoplasm] + ADP [cytoplasm] + Phosphate [cytoplasm] | several | 3.6.3.21 | SCO2828 and SCO2829 and SCO2830 and SVEN_RS06685 and SVEN_RS14485 and SVEN_RS12920 and SVEN_RS31085 and SVEN_RS16065 and SVEN_RS35440 and SVEN_RS35325 and SVEN_RS30300 and SVEN_RS23940 and SVEN_RS25495 and SVEN_RS33490 and SVEN_RS26465 and SVEN_RS25560 and SVEN_RS36505 and SVEN_RS14295 and SVEN_RS35155 and SVEN_RS33025 and SVEN_RS16250 and SVEN_RS30500 and SVEN_RS13445 and SVEN_RS26970 and SVEN_RS05660 and SVEN_RS30895 and SVEN_RS27515 and SVEN_RS24550 and SVEN_RS23675 and SVEN_RS25565 and SVEN_RS35160 and SVEN_RS03920 and SVEN_RS00575 and SVEN_RS26365 and SVEN_RS34730 and SVEN_RS16355 and SVEN_RS23645 and SVEN_RS23640 and SVEN_RS05950 and SVEN_RS23350 and SVEN_RS23670 and SVEN_RS34420 | -
ARGAGMt7: Arginine/agmatine antiport | L-Arginine [extracellular] + Agmatine [cytoplasm] ⇌ Agmatine [extracellular] + L-Arginine [cytoplasm] | several | - | SVEN_RS31440 | -
ARGt3: L-arginine transport out via proton antiport | L-Arginine [cytoplasm] + H+ [extracellular] → H+ [cytoplasm] + L-Arginine [extracellular] | several | - | SCO7308 | -
CITt3: citrate transport out via proton antiport | H+ [extracellular] + Citrate [cytoplasm] → Citrate [extracellular] + H+ [cytoplasm] | several | - | - | -
CITt7: Citrate transport via succinate antiport | Succinate [cytoplasm] + Citrate [extracellular] → Citrate [cytoplasm] + Succinate [extracellular] | several | - | SCO2144 | -
SUCCt2_2: succinate transport via proton symport (2 H) | 2 H+ [extracellular] + Succinate [extracellular] → Succinate [cytoplasm] + 2 H+ [cytoplasm] | several | - | SVEN_RS15405 or SVEN_RS25235 | -
CYSabc: L-cysteine uptake via ABC system | ATP [cytoplasm] + L-Cysteine [extracellular] + H2O [cytoplasm] → Phosphate [cytoplasm] + L-Cysteine [cytoplasm] + ADP [cytoplasm] + H+ [cytoplasm] | several | 3.6.3.21 | SVEN_RS34190 or SVEN_RS02455 or SVEN_RS25355 or SVEN_RS02460 or SVEN_RS25360 or SVEN_RS11145 or SVEN_RS03790 or SVEN_RS18355 or SVEN_RS11085 or SVEN_RS11080 or SVEN_RS12560 or SVEN_RS32030 or SVEN_RS34965 or SVEN_RS11140 | -
CYSabc2: L-cysteine export via ABC system | ATP [cytoplasm] + H2O [cytoplasm] + L-Cysteine [cytoplasm] → L-Cysteine [extracellular] + Phosphate [cytoplasm] + ADP [cytoplasm] + H+ [cytoplasm] | several | - | SVEN_RS34190 or SVEN_RS02455 or SVEN_RS25355 or SVEN_RS02460 or SVEN_RS25360 or SVEN_RS11145 or SVEN_RS03790 or SVEN_RS18355 or SVEN_RS11085 or SVEN_RS11080 or SVEN_RS12560 or SVEN_RS32030 or SVEN_RS34965 or SVEN_RS11140 | -
CYSt: L-cysteine export via facilitated transport | L-Cysteine [cytoplasm] → L-Cysteine [extracellular] | several | - | SVEN_RS12530 | -
LYSabc: L-lysine transport via ABC system | H2O [cytoplasm] + L-Lysine [extracellular] + ATP [cytoplasm] → L-Lysine [cytoplasm] + H+ [cytoplasm] + ADP [cytoplasm] + Phosphate [cytoplasm] | several | 3.6.3.21 | SCO2828 and SCO2829 and SCO2830 and SVEN_RS06685 and SVEN_RS14485 and SVEN_RS12920 and SVEN_RS31085 and SVEN_RS16065 and SVEN_RS35440 and SVEN_RS35325 and SVEN_RS30300 and SVEN_RS23940 and SVEN_RS25495 and SVEN_RS33490 and SVEN_RS26465 and SVEN_RS25560 and SVEN_RS36505 and SVEN_RS14295 and SVEN_RS35155 and SVEN_RS33025 and SVEN_RS16250 and SVEN_RS30500 and SVEN_RS13445 and SVEN_RS26970 and SVEN_RS05660 and SVEN_RS30895 and SVEN_RS27515 and SVEN_RS24550 and SVEN_RS23675 and SVEN_RS25565 and SVEN_RS35160 and SVEN_RS03920 and SVEN_RS00575 and SVEN_RS26365 and SVEN_RS34730 and SVEN_RS16355 and SVEN_RS23645 and SVEN_RS23640 and SVEN_RS05950 and SVEN_RS23350 and SVEN_RS23670 and SVEN_RS34420 | -
LYSt3: L-lysine transport out via proton antiport | L-Lysine [cytoplasm] + H+ [extracellular] → L-Lysine [extracellular] + H+ [cytoplasm] | several | - | SCO7308 | -
LYSt2: L-lysine transport in via proton symport | H+ [extracellular] + L-Lysine [extracellular] → H+ [cytoplasm] + L-Lysine [cytoplasm] | several | - | SVEN_RS11885 or SVEN_RS13160 or SVEN_RS11890 or SVEN_RS11875 or SVEN_RS06240 | -
MALt2_2: Malate transport via proton symport (2 H) | 2 H+ [extracellular] + L-Malate [extracellular] → L-Malate [cytoplasm] + 2 H+ [cytoplasm] | several | - | SVEN_RS15405 or SVEN_RS25235 | -
MALt3: L-malate transport out via proton antiport | L-Malate [cytoplasm] + H+ [extracellular] → H+ [cytoplasm] + L-Malate [extracellular] | several | - | - | -
SPMDabc: spermidine transport via ABC system | H2O [cytoplasm] + Spermidine [extracellular] + ATP [cytoplasm] → Spermidine [cytoplasm] + H+ [cytoplasm] + ADP [cytoplasm] + Phosphate [cytoplasm] | several | 3.6.3.31 | SVEN_RS26460 and SVEN_RS26400 and SVEN_RS26460 and SVEN_RS26400 and SVEN_RS06685 and SVEN_RS26650 and SVEN_RS12920 and SVEN_RS31085 and SVEN_RS33450 and SVEN_RS16065 and SVEN_RS35440 and SVEN_RS30010 and SVEN_RS35325 and SVEN_RS23940 and SVEN_RS25495 and SVEN_RS19725 and SVEN_RS33490 and SVEN_RS26465 and SVEN_RS12110 and SVEN_RS36505 and SVEN_RS14295 and SVEN_RS33025 and SVEN_RS29340 and SVEN_RS16250 and SVEN_RS30500 and SVEN_RS13445 and SVEN_RS26970 and SVEN_RS05660 and SVEN_RS30895 and SVEN_RS03765 and SVEN_RS24550 and SVEN_RS23675 and SVEN_RS25565 and SVEN_RS00575 and SVEN_RS26365 and SVEN_RS34730 and SVEN_RS16355 and SVEN_RS23645 and SVEN_RS05950 and SVEN_RS34420 and SVEN_RS26470 and SVEN_RS26475 | -
SPMDt3: spermidine transport out via proton antiport | Spermidine [cytoplasm] + H+ [extracellular] → H+ [cytoplasm] + Spermidine [extracellular] | several | - | SVEN_RS07595 | -
THRabc: L-threonine transport via ABC system | H2O [cytoplasm] + L-Threonine [extracellular] + ATP [cytoplasm] → H+ [cytoplasm] + ADP [cytoplasm] + L-Threonine [cytoplasm] + Phosphate [cytoplasm] | several | - | (SVEN_RS31215 and SVEN_RS31210 and SVEN_RS31205 and SVEN_RS31200 and SVEN_RS08045 and SVEN_RS02810 and SVEN_RS22610 and SVEN_RS31195 and SVEN_RS02815 and SVEN_RS08050) or (SVEN_RS08030 and SVEN_RS08035 and SVEN_RS08040 and SVEN_RS33310 and SVEN_RS35080 and SVEN_RS31200 and SVEN_RS08045 and SVEN_RS06770 and SVEN_RS30500 and SVEN_RS28880 and SVEN_RS26970 and SVEN_RS02810 and SVEN_RS08050 and SVEN_RS24550 and SVEN_RS33275 and SVEN_RS34420 and SVEN_RS31200 and SVEN_RS08045 and SVEN_RS06775 and SVEN_RS31195 and SVEN_RS02815 and SVEN_RS08050) or (SVEN_RS35080 and SVEN_RS12920 and SVEN_RS31200 and SVEN_RS08045 and SVEN_RS26970 and SVEN_RS02810 and SVEN_RS06685 and SVEN_RS06775 and SVEN_RS31195 and SVEN_RS02810 and SVEN_RS02815 and SVEN_RS08050 and SCO7183 and SCO7184 and SCO7185) | -
THRt2: L-threonine efflux transport via proton antiport | L-Threonine [cytoplasm] + H+ [extracellular] → L-Threonine [extracellular] + H+ [cytoplasm] | several | - | SVEN_RS20670 or SVEN_RS00715 | -